EMBL GEMs Clostridium formicaceticum ATCC 27076: Methionine Metabolism
Organism: Clostridium formicaceticum ATCC 27076
20 reactions and 15 genes.
The model file names no subsystems; reactions are grouped by the subsystem or pathway that their identifiers have in BiGG, VMH, KEGG or MetaCyc, so a group may be only a fragment of its pathway.

1. Homoserine O trans acetylase (HSERTA), EC 2.3.1.31
   Acetyl-CoA + L-Homoserine ⇌ CoA + O Acetyl L homoserine  (cytosol)
   Genes: WP_070964211.1 or WP_070964651.1 or WP_070964652.1

2. O acetylhomoserine  thiol  lyase (AHSERL2), EC 2.5.1.49
   Hydrogen sulfide + O Acetyl L homoserine → Acetate + H+ + L-Homocysteine  (cytosol)
   Genes: WP_070964651.1 or WP_070971591.1

3. Methionine synthase (METS), EC 2.1.1.13
   5-Methyltetrahydrofolate + L-Homocysteine → H+ + L-Methionine + 5,6,7,8-Tetrahydrofolate  (cytosol)
   Genes: WP_081562243.1

4. Methionine adenosyltransferase (METAT), EC 2.5.1.6
   ATP + H2O + L-Methionine → S-Adenosyl-L-methionine + Phosphate + Diphosphate  (cytosol)
   Genes: WP_070965727.1

5. Cytosine 5 methyltransferase (CYTOM), EC 2.1.1.37
   S-Adenosyl-L-methionine + Cytosine ⇌ S-Adenosyl-L-homocysteine + H+ + 5-Methylcytosine  (cytosol)
   Genes: WP_070970231.1

6. S-adenosylhomocysteine nucleosidase (AHCYSNS), EC 3.2.2.9
   S-Adenosyl-L-homocysteine + H2O → Adenine + S-Ribosyl-L-homocysteine  (cytosol)
   Genes: WP_070970746.1

7. S-ribosylhomocysteine cleavage enzyme (RHCCE), EC 4.4.1.21
   S-Ribosyl-L-homocysteine → 4,5-dihydroxy-2,3-pentanedione + L-Homocysteine  (cytosol)
   Genes: WP_081562006.1

8. 4,5-dihydroxy-2,3-pentanedione cyclization (spontaneous) (DHPTDCs2)
   4,5-dihydroxy-2,3-pentanedione → (2R,4S)-2-methyl-2,4-dihydroxydihydrofuran-3-one  (cytosol)
   Genes: none (spontaneous)

9. (2R,4S)-2-methyl-2,3,3,4-tetrahydroxytetrahydrofuran synthesis (spontaneous) (MTHTHFSs)
   H2O + (2R,4S)-2-methyl-2,4-dihydroxydihydrofuran-3-one → (2R,4S)-2-methyl-2,3,3,4-tetrahydroxytetrahydrofuran  (cytosol)
   Genes: none (spontaneous)

10. Methionine oxidation (spontaneous) (METOX1s)
   Hydrogen peroxide + L-Methionine → H2O + L-Methionine Sulfoxide  (cytosol)
   Genes: none (spontaneous)

11. L-methionine-S-oxide reductase (METSOXR1), EC 1.8.4.14
   L-Methionine Sulfoxide + Reduced thioredoxin → H2O + L-Methionine + Oxidized thioredoxin  (cytosol)
   Genes: WP_070973281.1 or WP_081562025.1 or (WP_070967215.1 and WP_070973281.1) or (WP_070967215.1 and WP_081562025.1) or (WP_070971408.1 and WP_081562025.1)

12. Methionine oxidation 2 (spontaneous) (METOX2s)
   Hydrogen peroxide + L-Methionine → H2O + L-methionine-R-sulfoxide  (cytosol)
   Genes: none (spontaneous)

13. L-methionine-R-sulfoxide reductase (METSOXR2), EC 1.8.4.14
   L-methionine-R-sulfoxide + Reduced thioredoxin → H2O + L-Methionine + Oxidized thioredoxin  (cytosol)
   Genes: WP_081562025.1

14. Metb1 (METB1), EC 2.5.1.48
   L-Cysteine + O Acetyl L homoserine → Acetate + L-Cystathionine + H+  (cytosol)
   Genes: WP_070971591.1

15. Cystathionine g lyase (CYSTGL), EC 4.4.1.1
   L-Cystathionine + H2O → 2-Oxobutanoate + L-Cysteine + Ammonium  (cytosol)
   Genes: WP_070971591.1

16. O-succinylhomoserine lyase (L-cysteine) (SHSL1), EC 2.5.1.48
   L-Cysteine + O-Succinyl-L-homoserine → L-Cystathionine + H+ + Succinate  (cytosol)
   Genes: WP_070971591.1

17. Cystathionine b-lyase (CYSTL), EC 4.4.1.8
   L-Cystathionine + H2O → L-Homocysteine + Ammonium + Pyruvate  (cytosol)
   Genes: WP_070971199.1 or WP_070971588.1 or WP_070971591.1

18. Homoserine O-succinyltransferase (HSST), EC 2.3.1.46
   L-Homoserine + Succinyl-CoA → CoA + O-Succinyl-L-homoserine  (cytosol)
   Genes: WP_070964652.1

19. O-succinylhomoserine lyase (H2S) (SHSL2r), EC 2.5.1.48
   Hydrogen sulfide + O-Succinyl-L-homoserine → H+ + L-Homocysteine + Succinate  (cytosol)
   Genes: WP_070964651.1 or WP_070971591.1

20. O succinylhomoserine lyase  elimination   reversible (SHSL4r), EC 4.2.99.9
   H2O + O-Succinyl-L-homoserine → 2-Oxobutanoate + H+ + Ammonium + Succinate  (cytosol)
   Genes: WP_070971591.1

Genes: WP_070970746.1, WP_070964651.1, WP_070971591.1, WP_070971199.1, WP_070971588.1, WP_070970231.1, WP_070964211.1, WP_070964652.1, WP_070965727.1, WP_081562243.1, WP_070973281.1, WP_081562025.1, WP_070967215.1, WP_070971408.1, WP_081562006.1